AGORA2 Escherichia coli BCE032 MS 12: Citric acid cycle
Organism: Escherichia coli BCE032 MS 12
26 reactions and 37 genes.

- Citrate <-> cis-Aconitate + Water in the cytosol. aconitase (half-reaction A, Citrate hydro-lyase) (EC 4.2.1.3), encoded by ECBCE032MS12_RS00670 or (ECBCE032MS12_RS07130 and ECBCE032MS12_RS07130).
- cis-Aconitate + Water <-> Isocitrate in the cytosol. aconitase (half-reaction B, Isocitrate hydro-lyase) (EC 4.2.1.3), encoded by ECBCE032MS12_RS00670 or (ECBCE032MS12_RS07130 and ECBCE032MS12_RS07130).
- Isocitrate + Nicotinamide adenine dinucleotide -> 2-Oxoglutarate + Carbon dioxide + Nicotinamide adenine dinucleotide - reduced in the cytosol. isocitrate dehydrogenase NAD irreversible, no gene assigned.
- 2-Oxoglutarate + proton + Thiamine diphosphate -> 3-Carboxy-1-hydroxypropyl-ThPP + Carbon dioxide in the cytosol. 2-oxoglutarate dehydrogenase (EC 1.2.4.2), encoded by 1116117.3.125_13.peg or 1116117.3.729_11.peg or 1116117.3.730_12.peg.
- 3-Carboxy-1-hydroxypropyl-ThPP + lipoamide <-> S-Succinyldihydrolipoamide + Thiamine diphosphate in the cytosol. 3-Carboxy-1-hydroxypropyl-ThPP:lipoamide (EC 1.2.4.2), encoded by 1116117.3.125_13.peg or 1116117.3.729_11.peg or 1116117.3.730_12.peg.
- Isocitrate + Nicotinamide adenine dinucleotide phosphate -> 2-Oxoglutarate + Carbon dioxide + Nicotinamide adenine dinucleotide phosphate - reduced in the cytosol. Isocitrate Dehydrogenase (NADP) (EC 1.1.1.42), encoded by 1116117.3.1238_7.peg.
- Isocitrate -> glyoxylate + Succinate in the cytosol. Isocitrate lyase (EC 4.1.3.1), encoded by 1116117.3.4411_41.peg.
- Flavin adenine dinucleotide oxidized + Succinate -> Flavin adenine dinucleotide reduced + Fumarate in the cytosol. succinate dehydrogenase, no gene assigned.
- Fumarate + Menaquinol 8 -> Menaquinone 8 + Succinate in the cytosol. fumarate reductase (EC 1.3.99.1), encoded by 1116117.3.4568_26.peg or 1116117.3.4569_24.peg.
- L-malate + Menaquinone 8 -> Menaquinol 8 + Oxaloacetate in the cytosol. Malate dehydrogenase (menaquinone 8 as acceptor) (EC 1.1.5.4), encoded by 1116117.3.2381_40.peg.
- L-malate + Nicotinamide adenine dinucleotide <-> proton + Nicotinamide adenine dinucleotide - reduced + Oxaloacetate in the cytosol. Malate Dehydrogenase (EC 1.1.1.299, 1.1.1.37), encoded by 1116117.3.3558_38.peg.
- ITP(3-) + Oxaloacetate -> Carbon dioxide + IDP(3-) + Phosphoenolpyruvate in the cytosol. ITP oxaloacetate carboxy lyase adding ITP phosphoenolpyruvate forming, irreversible, encoded by ECBCE032MS12_RS20020.
- Citrate + Coenzyme A + proton <-> Acetyl-CoA + Water + Oxaloacetate in the cytosol. Oxaloacetate synthase, reversible (EC 2.3.3.1, 2.3.3.3, 4.1.3.7), encoded by 1116117.3.724.peg.
- ATP + Oxaloacetate -> ADP + Carbon dioxide + Phosphoenolpyruvate in the cytosol. phosphoenolpyruvate carboxykinase (EC 4.1.1.49), encoded by ECBCE032MS12_RS18635.
- Menaquinone 8 + Succinate -> Fumarate + Menaquinol 8 in the cytosol. succinate dehydrogenase (irreversible) (menaquinone8), encoded by 1116117.3.725_29.peg or 1116117.3.726_33.peg.
- 2-Demethylmenaquinol 8 + Fumarate -> 2-Demethylmenaquinone 8 + Succinate in the cytosol. fumarate reductase (EC 1.3.99.1), encoded by 1116117.3.4568_26.peg or 1116117.3.4569_24.peg.
- Ubiquinone-8 + Succinate -> Fumarate + Ubiquinol-8 in the cytosol. succinate dehydrogenase (irreversible) (EC 1.3.5.2), encoded by 1116117.3.725_29.peg or 1116117.3.726_33.peg.
- Fumarate + Ubiquinol-8 -> Ubiquinone-8 + Succinate in the cytosol. fumarate reductase (EC 1.3.99.1), no gene assigned.
- ATP + Coenzyme A + Succinate <-> ADP + hydrogenphosphate + Succinyl-CoA in the cytosol. succinyl-CoA synthetase (ADP-forming) (EC 6.2.1.5), encoded by 1116117.3.731_21.peg or 1116117.3.732_20.peg.
- dihydrolipoamide + Succinyl-CoA -> S-Succinyldihydrolipoamide + Coenzyme A in the cytosol. succinyl-CoA:enzyme N6-(dihydrolipoyl)lysine S-succinyltransferase, irreversible, encoded by 1116117.3.125_13.peg or 1116117.3.729_11.peg or 1116117.3.730_12.peg.
- Fumarate + Water <-> L-malate in the cytosol. Fumarase (EC 4.2.1.2), encoded by 1116117.3.1693_36.peg or 1116117.3.1694_34.peg or 1116117.3.4536_35.peg or 1116117.3.4553_36.peg.
- Flavin adenine dinucleotide oxidized + L-malate -> Flavin adenine dinucleotide reduced + Oxaloacetate in the cytosol. (S)-Malate:FAD oxidoreductase, irreversible, encoded by ECBCE032MS12_RS12035 or WP_001394511.1.
- L-malate + Ubiquinone-8 -> Oxaloacetate + Ubiquinol-8 in the cytosol. Malate dehydrogenase (ubiquinone 8 as acceptor) (EC 1.1.5.4), encoded by 1116117.3.2381_40.peg.
- L-malate + Nicotinamide adenine dinucleotide -> Carbon dioxide + Nicotinamide adenine dinucleotide - reduced + Pyruvate in the cytosol. malic enzyme (NAD) (EC 1.1.1.38), encoded by WP_000433476.1 or ECBCE032MS12_RS07870.
- Citrate -> Acetate + Oxaloacetate in the cytosol. Citrate Lyase (EC 4.1.3.6), encoded by ECBCE032MS12_RS03140 or ECBCE032MS12_RS03135 or ECBCE032MS12_RS03145.
- Flavin adenine dinucleotide reduced + Ubiquinone-8 <-> Flavin adenine dinucleotide oxidized + Ubiquinol-8 in the cytosol. succinate dehyrdogenase (EC 1.3.99.1), encoded by ((ECBCE032MS12_RS03660 or ECBCE032MS12_RS22860) and (ECBCE032MS12_RS22865 or ECBCE032MS12_RS03655 or ECBCE032MS12_RS23105 or WP_000775540.1)) or ECBCE032MS12_RS03645 or ECBCE032MS12_RS03650.